One subsystem of Path2Models BMID000000141831, a genome-scale metabolic model of Saccharophagus degradans (strain 2-40 / ATCC 43961 / DSM 17024): 5 reactions and 4 genes.
The model assigns no subsystems; reactions are grouped by the KEGG pathway of their KEGG reaction, so a group may be only a fragment of its pathway. Arrows are two-way because the pipeline did not curate directions.

- H2O + lactosyl-N-acylsphingosine <-> D-galactosyl-N-acylsphingosine + D-galactopyranose in the intracellular. Digalactosylceramide galactohydrolase (EC 3.2.1.22), encoded by SDE_RS08350 [Sde_1593].
- H2O + lactosyl-N-acylsphingosine <-> beta-D-glucosyl-(1<->1)-ceramide + D-galactopyranose in the intracellular. R06099 (EC 3.2.1.23), encoded by galB [Sde_2935] or galA [Sde_3882].
- H2O + beta-D-glucosyl-(1<->1)-ceramide <-> N-acylsphingosine + D-glucopyranose in the intracellular. D-Glucosyl-N-acylsphingosine glucohydrolase (EC 3.2.1.45, 3.2.1.62), encoded by SDE_RS15655 [Sde_2994].
- H(+) + UDP + beta-D-glucosyl-(1<->1)-ceramide <-> N-acylsphingosine + UDP-D-glucose(2-) in the intracellular. UDP-glucose:N-acylsphingosine D-glucosyltransferase (EC 2.4.1.80), encoded by SDE_RS15655 [Sde_2994].
- H(+) + UDP + lactosyl-N-acylsphingosine <-> beta-D-glucosyl-(1<->1)-ceramide + UDP-alpha-D-galactose in the intracellular. UDP-galactose:beta-D-glucosyl-(1<->1)-ceramide beta-1,4-galactosyltransferase (EC 2.4.1.274, 2.4.1.275), encoded by galB [Sde_2935] or galA [Sde_3882].

Genes: SDE_RS08350, galB, galA, SDE_RS15655

Subsystem: Sphingolipid metabolism